E_coli_K12_iJO1366 (ankueken/SCC): Alternate Carbon Metabolism (part 1 of 3)
Organism: an organism or community that the file does not name
577 reactions and 176 genes.

reaction | equation | compartment | EC | gene rule | PMID
3-hydroxycinnamate hydroxylase_k1 | 3-hydroxycinnamic acid [cytosol] + H+ [cytosol] + NADH [cytosol] + O2 [cytosol] + Enzyme_GPR_837 → Enzyme_GPR_837_complex | several | 1.14.13.127 | b0347 | -
3-hydroxycinnamate hydroxylase_k1 | Enzyme_GPR_837_complex → 3-hydroxycinnamic acid [cytosol] + H+ [cytosol] + NADH [cytosol] + O2 [cytosol] + Enzyme_GPR_837 | several | 1.14.13.127 | b0347 | -
3-(3-hydroxy-phenyl)propionate hydroxylase_k1 | 3-(3-hydroxy-phenyl)propionate [cytosol] + H+ [cytosol] + NADH [cytosol] + O2 [cytosol] + Enzyme_GPR_837 → Enzyme_GPR_837_complex | several | 1.14.13.127 | b0347 | -
3-hydroxycinnamate hydroxylase_k2 | Enzyme_GPR_837_complex → 2,3-dihydroxicinnamic acid [cytosol] + H2O [cytosol] + NAD+ [cytosol] + Enzyme_GPR_837 | several | 1.14.13.127 | b0347 | -
2,3-dihydroxycinnamate 1,2-dioxygenase_k1 | 2,3-dihydroxicinnamic acid [cytosol] + O2 [cytosol] + Enzyme_GPR_838 → Enzyme_GPR_838_complex | several | 1.13.11.16 | b0348 | -
2,3-dihydroxycinnamate 1,2-dioxygenase_k1 | Enzyme_GPR_838_complex → 2,3-dihydroxicinnamic acid [cytosol] + O2 [cytosol] + Enzyme_GPR_838 | several | 1.13.11.16 | b0348 | -
2,3-dihydroxypheylpropionate 1,2-dioxygenase_k1 | 3-(2,3-Dihydroxyphenyl)propanoate [cytosol] + O2 [cytosol] + Enzyme_GPR_838 → Enzyme_GPR_838_complex | several | 1.13.11.16 | b0348 | -
2,3-dihydroxycinnamate 1,2-dioxygenase_k2 | Enzyme_GPR_838_complex → H+ [cytosol] + 2-hydroxy-6-ketononatrienedioate [cytosol] + Enzyme_GPR_838 | several | 1.13.11.16 | b0348 | -
2-hydroxy-6-ketononotrienedioate hydrolase_k1 | H2O [cytosol] + 2-hydroxy-6-ketononatrienedioate [cytosol] + Enzyme_GPR_839 → Enzyme_GPR_839_complex | several | 3.7.1.14 | b0349 | -
2-hydroxy-6-ketonona-2,4-dienedioic acid hydrolase_k1 | Enzyme_GPR_839_complex → H2O [cytosol] + 2-Hydroxy-6-oxonona-2,4-diene-1,9-dioate [cytosol] + Enzyme_GPR_839 | several | 3.7.1.14 | b0349 | -
2-hydroxy-6-ketonona-2,4-dienedioic acid hydrolase_k1 | H2O [cytosol] + 2-Hydroxy-6-oxonona-2,4-diene-1,9-dioate [cytosol] + Enzyme_GPR_839 → Enzyme_GPR_839_complex | several | 3.7.1.14 | b0349 | -
2-hydroxy-6-ketonona-2,4-dienedioic acid hydrolase_k2 | Enzyme_GPR_839_complex → H+ [cytosol] + 2-Oxopent-4-enoate [cytosol] + Succinate [cytosol] + Enzyme_GPR_839 | several | 3.7.1.14 | b0349 | -
2-oxopent-4-enoate hydratase_k1 | H2O [cytosol] + 2-Oxopent-4-enoate [cytosol] + Enzyme_GPR_840 → Enzyme_GPR_840_complex | several | 4.2.1.80 | b0350 | -
2-oxopent-4-enoate hydratase_k1 | Enzyme_GPR_840_complex → H2O [cytosol] + 2-Oxopent-4-enoate [cytosol] + Enzyme_GPR_840 | several | 4.2.1.80 | b0350 | -
2-oxopent-4-enoate hydratase_k2 | Enzyme_GPR_840_complex → 4-Hydroxy-2-oxopentanoate [cytosol] + Enzyme_GPR_840 | several | 4.2.1.80 | b0350 | -
4-hydroxy-2-oxopentanoate aldolase_k1 | 4-Hydroxy-2-oxopentanoate [cytosol] + Enzyme_GPR_841 → Enzyme_GPR_841_complex | several | 4.1.2, 4.1.2.n4, 4.1.3.39 | b0352 | -
4-hydroxy-2-oxopentanoate aldolase_k1 | Enzyme_GPR_841_complex → 4-Hydroxy-2-oxopentanoate [cytosol] + Enzyme_GPR_841 | several | 4.1.2, 4.1.2.n4, 4.1.3.39 | b0352 | -
4-hydroxy-2-oxopentanoate aldolase_k2 | Enzyme_GPR_841_complex → Acetaldehyde [cytosol] + Pyruvate [cytosol] + Enzyme_GPR_841 | several | 4.1.2, 4.1.2.n4, 4.1.3.39 | b0352 | -
aldehyde dehydrogenase (acetaldehyde, NAD)_k1 | Acetaldehyde [cytosol] + H2O [cytosol] + NAD+ [cytosol] + Enzyme_GPR_973 → Enzyme_GPR_973_complex | several | 1.2.1.3 | b1300 | -
aldehyde dehydrogenase (acetaldehyde, NAD)_k1 | Enzyme_GPR_973_complex → Acetaldehyde [cytosol] + H2O [cytosol] + NAD+ [cytosol] + Enzyme_GPR_973 | several | 1.2.1.3 | b1300 | -
gamma-glutamyl-gamma aminobutyric acid dehydrogenase_k1 | gamma-glutamyl-gamma-butyraldehyde [cytosol] + H2O [cytosol] + NADP+ [cytosol] + Enzyme_GPR_973 → Enzyme_GPR_973_complex | several | 1.2.1.- | b1300 | -
aldehyde dehydrogenase (acetaldehyde, NAD)_k2 | Enzyme_GPR_973_complex → Acetate [cytosol] + 2 H+ [cytosol] + NADH [cytosol] + Enzyme_GPR_973 | several | 1.2.1.3 | b1300 | -
gamma-glutamyl-gamma aminobutyric acid dehydrogenase_k2 | gamma-glutamyl-gamma aminobutyric acid [cytosol] + 2 H+ [cytosol] + NADPH [cytosol] + Enzyme_GPR_973 → Enzyme_GPR_973_complex | several | 1.2.1.- | b1300 | -
gamma-glutamyl-gamma aminobutyric acid dehydrogenase_k1 | Enzyme_GPR_973_complex → gamma-glutamyl-gamma-butyraldehyde [cytosol] + H2O [cytosol] + NADP+ [cytosol] + Enzyme_GPR_973 | several | 1.2.1.- | b1300 | -
gamma-glutamyl-gamma aminobutyric acid dehydrogenase_k2 | Enzyme_GPR_973_complex → gamma-glutamyl-gamma aminobutyric acid [cytosol] + 2 H+ [cytosol] + NADPH [cytosol] + Enzyme_GPR_973 | several | 1.2.1.- | b1300 | -
gamma-glutamyl-gamma-aminobutyric acid hydrolase_k1 | gamma-glutamyl-gamma aminobutyric acid [cytosol] + H2O [cytosol] + Enzyme_GPR_972 → Enzyme_GPR_972_complex | several | 3.5.1.94 | b1298 | -
gamma-glutamyl-gamma-aminobutyric acid hydrolase_k1 | Enzyme_GPR_972_complex → gamma-glutamyl-gamma aminobutyric acid [cytosol] + H2O [cytosol] + Enzyme_GPR_972 | several | 3.5.1.94 | b1298 | -
gamma-glutamyl-gamma-aminobutyric acid hydrolase_k2 | Enzyme_GPR_972_complex → 4-Aminobutanoate [cytosol] + L-Glutamate [cytosol] + Enzyme_GPR_972 | several | 3.5.1.94 | b1298 | -
gamma glutamyl putrescine synthase_k1 | ATP [cytosol] + L-Glutamate [cytosol] + Putrescine [cytosol] + Enzyme_GPR_971 → Enzyme_GPR_971_complex | several | 6.3.1.11 | b1297 | -
gamma glutamyl putrescine synthase_k1 | Enzyme_GPR_971_complex → ATP [cytosol] + L-Glutamate [cytosol] + Putrescine [cytosol] + Enzyme_GPR_971 | several | 6.3.1.11 | b1297 | -
gamma glutamyl putrescine synthase_k2 | Enzyme_GPR_971_complex → ADP [cytosol] + gamma-glutamyl-putrescine [cytosol] + H+ [cytosol] + Phosphate [cytosol] + Enzyme_GPR_971 | several | 6.3.1.11 | b1297 | -
gamma glutamyl putrescine oxidase_k1 | gamma-glutamyl-putrescine [cytosol] + H2O [cytosol] + O2 [cytosol] + Enzyme_GPR_974 → Enzyme_GPR_974_complex | several | - | b1301 | -
gamma glutamyl putrescine oxidase_k1 | Enzyme_GPR_974_complex → gamma-glutamyl-putrescine [cytosol] + H2O [cytosol] + O2 [cytosol] + Enzyme_GPR_974 | several | - | b1301 | -
gamma glutamyl putrescine oxidase_k2 | Enzyme_GPR_974_complex → gamma-glutamyl-gamma-butyraldehyde [cytosol] + Hydrogen peroxide [cytosol] + Ammonium [cytosol] + Enzyme_GPR_974 | several | - | b1301 | -
aldehyde dehydrogenase (acetaldehyde, NADP)_k1 | Acetaldehyde [cytosol] + H2O [cytosol] + NADP+ [cytosol] + Enzyme_GPR_1219 → Enzyme_GPR_1219_complex | several | 1.2.1.4 | b3588 | -
aldehyde dehydrogenase (acetaldehyde, NADP)_k1 | Enzyme_GPR_1219_complex → Acetaldehyde [cytosol] + H2O [cytosol] + NADP+ [cytosol] + Enzyme_GPR_1219 | several | 1.2.1.4 | b3588 | -
aldehyde dehydrogenase (propanal, NADP)_k1 | H2O [cytosol] + NADP+ [cytosol] + Propanal [cytosol] + Enzyme_GPR_1219 → Enzyme_GPR_1219_complex | several | - | b3588 | -
aldehyde dehydrogenase (acetaldehyde, NADP)_k2 | Enzyme_GPR_1219_complex → Acetate [cytosol] + 2 H+ [cytosol] + NADPH [cytosol] + Enzyme_GPR_1219 | several | 1.2.1.4 | b3588 | -
aldehyde dehydrogenase (propanal, NADP)_k1 | Enzyme_GPR_1219_complex → H2O [cytosol] + NADP+ [cytosol] + Propanal [cytosol] + Enzyme_GPR_1219 | several | - | b3588 | -
aldehyde dehydrogenase (propanal, NADP)_k2 | Enzyme_GPR_1219_complex → 2 H+ [cytosol] + NADPH [cytosol] + Propionate (n-C3:0) [cytosol] + Enzyme_GPR_1219 | several | - | b3588 | -
acetate-CoA ligase (ADP-forming)_k1 | ATP [cytosol] + CoA [cytosol] + Propionate (n-C3:0) [cytosol] + Enzyme_GPR_1320 → Enzyme_GPR_1320_complex | several | 6.2.1.13 | b4069 | -
acetate-CoA ligase (ADP-forming)_k1 | Enzyme_GPR_1320_complex → ATP [cytosol] + CoA [cytosol] + Propionate (n-C3:0) [cytosol] + Enzyme_GPR_1320 | several | 6.2.1.13 | b4069 | -
Propionate kinase_k2 | ATP [cytosol] + Propionate (n-C3:0) [cytosol] + Enzyme_GPR_1173 → Enzyme_GPR_1173_complex | several | 2.7.2.1 | b3115 | -
Propionate kinase_k1 | Enzyme_GPR_1173_complex → ADP [cytosol] + Propanoyl phosphate [cytosol] + Enzyme_GPR_1173 | several | 2.7.2.1 | b3115 | -
Propionate kinase_k1 | ADP [cytosol] + Propanoyl phosphate [cytosol] + Enzyme_GPR_1173 → Enzyme_GPR_1173_complex | several | 2.7.2.1 | b3115 | -
Propionate kinase_k2 | Enzyme_GPR_1173_complex → ATP [cytosol] + Propionate (n-C3:0) [cytosol] + Enzyme_GPR_1173 | several | 2.7.2.1 | b3115 | -
acetate-CoA ligase (ADP-forming)_k2 | Enzyme_GPR_1320_complex → ADP [cytosol] + Phosphate [cytosol] + Propanoyl-CoA [cytosol] + Enzyme_GPR_1320 | several | 6.2.1.13 | b4069 | -
2-methylcitrate synthase_k1 | H2O [cytosol] + Oxaloacetate [cytosol] + Propanoyl-CoA [cytosol] + Enzyme_GPR_829 → Enzyme_GPR_829_complex | several | 4.1.3.31 | b0333 | -
2-methylcitrate synthase_k1 | Enzyme_GPR_829_complex → H2O [cytosol] + Oxaloacetate [cytosol] + Propanoyl-CoA [cytosol] + Enzyme_GPR_829 | several | 4.1.3.31 | b0333 | -
Propanoyl-CoA: succinate CoA-transferase_k1 | Propanoyl-CoA [cytosol] + Succinate [cytosol] + Enzyme_GPR_1146 → Enzyme_GPR_1146_complex | several | 2.8.3.1 | b2920 | -
Propanoyl-CoA: succinate CoA-transferase_k1 | Enzyme_GPR_1146_complex → Propanoyl-CoA [cytosol] + Succinate [cytosol] + Enzyme_GPR_1146 | several | 2.8.3.1 | b2920 | -
Phosphate acetyltransferase_k1 | Phosphate [cytosol] + Propanoyl-CoA [cytosol] + Enzyme_GPR_1071 → Enzyme_GPR_1071_complex | several | 2.3.1.222, 2.3.1.8 | b2297 | -
Phosphate acetyltransferase_k1 | Enzyme_GPR_1071_complex → Phosphate [cytosol] + Propanoyl-CoA [cytosol] + Enzyme_GPR_1071 | several | 2.3.1.222, 2.3.1.8 | b2297 | -
Phosphate acetyltransferase_k2 | Enzyme_GPR_1071_complex → CoA [cytosol] + Propanoyl phosphate [cytosol] + Enzyme_GPR_1071 | several | 2.3.1.222, 2.3.1.8 | b2297 | -
methylisocitrate lyase_k2 | Pyruvate [cytosol] + Succinate [cytosol] + Enzyme_GPR_828 → Enzyme_GPR_828_complex | several | 4.1.3.30 | b0331 | -
methylisocitrate lyase_k1 | Enzyme_GPR_828_complex → methylisocitrate [cytosol] + Enzyme_GPR_828 | several | 4.1.3.30 | b0331 | -
methylisocitrate lyase_k1 | methylisocitrate [cytosol] + Enzyme_GPR_828 → Enzyme_GPR_828_complex | several | 4.1.3.30 | b0331 | -
methylisocitrate lyase_k2 | Enzyme_GPR_828_complex → Pyruvate [cytosol] + Succinate [cytosol] + Enzyme_GPR_828 | several | 4.1.3.30 | b0331 | -
2-dehydro-3-deoxy-6-phosphogalactonate aldolase_k2 | Glyceraldehyde 3-phosphate [cytosol] + Pyruvate [cytosol] + Enzyme_GPR_1364 → Enzyme_GPR_1364_complex | several | 4.1.2.21 | b4477 | -
2-dehydro-3-deoxy-6-phosphogalactonate aldolase_k1 | Enzyme_GPR_1364_complex → 2-Dehydro-3-deoxy-D-galactonate 6-phosphate [cytosol] + Enzyme_GPR_1364 | several | 4.1.2.21 | b4477 | -
2-dehydro-3-deoxy-6-phosphogalactonate aldolase_k1 | 2-Dehydro-3-deoxy-D-galactonate 6-phosphate [cytosol] + Enzyme_GPR_1364 → Enzyme_GPR_1364_complex | several | 4.1.2.21 | b4477 | -
2-dehydro-3-deoxy-6-phosphogalactonate aldolase_k2 | Enzyme_GPR_1364_complex → Glyceraldehyde 3-phosphate [cytosol] + Pyruvate [cytosol] + Enzyme_GPR_1364 | several | 4.1.2.21 | b4477 | -
Tagatose-bisphosphate aldolase_k2 | Dihydroxyacetone phosphate [cytosol] + Glyceraldehyde 3-phosphate [cytosol] + Enzyme_GPR_43 → Enzyme_GPR_43_complex | several | 4.1.2.40 | (b3132 and b3137) or (b2095 and b2096) | -
Tagatose-bisphosphate aldolase_k1 | Enzyme_GPR_43_complex → D-Tagatose 1,6-biphosphate [cytosol] + Enzyme_GPR_43 | several | 4.1.2.40 | (b3132 and b3137) or (b2095 and b2096) | -
Tagatose-bisphosphate aldolase_k1 | D-Tagatose 1,6-biphosphate [cytosol] + Enzyme_GPR_43 → Enzyme_GPR_43_complex | several | 4.1.2.40 | (b3132 and b3137) or (b2095 and b2096) | -
Tagatose-bisphosphate aldolase_k2 | Enzyme_GPR_43_complex → Dihydroxyacetone phosphate [cytosol] + Glyceraldehyde 3-phosphate [cytosol] + Enzyme_GPR_43 | several | 4.1.2.40 | (b3132 and b3137) or (b2095 and b2096) | -
L-fuculose 1-phosphate aldolase_k2 | Dihydroxyacetone phosphate [cytosol] + L-Lactaldehyde [cytosol] + Enzyme_GPR_238 → Enzyme_GPR_238_complex | several | 4.1.2.17 | b2738 or b2800 | -
L-fuculose 1-phosphate aldolase_k1 | Enzyme_GPR_238_complex → L-Fuculose 1-phosphate [cytosol] + Enzyme_GPR_238 | several | 4.1.2.17 | b2738 or b2800 | -
L-fuculose 1-phosphate aldolase_k1 | L-Fuculose 1-phosphate [cytosol] + Enzyme_GPR_238 → Enzyme_GPR_238_complex | several | 4.1.2.17 | b2738 or b2800 | -
L-fuculose 1-phosphate aldolase_k2 | Enzyme_GPR_238_complex → Dihydroxyacetone phosphate [cytosol] + L-Lactaldehyde [cytosol] + Enzyme_GPR_238 | several | 4.1.2.17 | b2738 or b2800 | -
glycerol-3-phosphate dehydrogenase (NADP)_k2 | Dihydroxyacetone phosphate [cytosol] + H+ [cytosol] + NADPH [cytosol] + Enzyme_GPR_1222 → Enzyme_GPR_1222_complex | several | 1.1.1.94 | b3608 | -
glycerol-3-phosphate dehydrogenase (NADP)_k1 | Enzyme_GPR_1222_complex → Glycerol 3-phosphate [cytosol] + NADP+ [cytosol] + Enzyme_GPR_1222 | several | 1.1.1.94 | b3608 | -
glycerol-3-phosphate dehydrogenase (NADP)_k1 | Glycerol 3-phosphate [cytosol] + NADP+ [cytosol] + Enzyme_GPR_1222 → Enzyme_GPR_1222_complex | several | 1.1.1.94 | b3608 | -
glycerol-3-phosphate dehydrogenase (NADP)_k2 | Enzyme_GPR_1222_complex → Dihydroxyacetone phosphate [cytosol] + H+ [cytosol] + NADPH [cytosol] + Enzyme_GPR_1222 | several | 1.1.1.94 | b3608 | -
Rhamnulose-1-phosphate aldolase_k2 | Dihydroxyacetone phosphate [cytosol] + L-Lactaldehyde [cytosol] + Enzyme_GPR_1281 → Enzyme_GPR_1281_complex | several | 4.1.2.19 | b3902 | -
Rhamnulose-1-phosphate aldolase_k1 | Enzyme_GPR_1281_complex → L-Rhamnulose 1-phosphate [cytosol] + Enzyme_GPR_1281 | several | 4.1.2.19 | b3902 | -
Rhamnulose-1-phosphate aldolase_k1 | L-Rhamnulose 1-phosphate [cytosol] + Enzyme_GPR_1281 → Enzyme_GPR_1281_complex | several | 4.1.2.19 | b3902 | -
Rhamnulose-1-phosphate aldolase_k2 | Enzyme_GPR_1281_complex → Dihydroxyacetone phosphate [cytosol] + L-Lactaldehyde [cytosol] + Enzyme_GPR_1281 | several | 4.1.2.19 | b3902 | -
lactaldehyde dehydrogenase_k1 | H2O [cytosol] + L-Lactaldehyde [cytosol] + NAD+ [cytosol] + Enzyme_GPR_986 → Enzyme_GPR_986_complex | several | 1.2.1.21 | b1415 | -
lactaldehyde dehydrogenase_k1 | Enzyme_GPR_986_complex → H2O [cytosol] + L-Lactaldehyde [cytosol] + NAD+ [cytosol] + Enzyme_GPR_986 | several | 1.2.1.21 | b1415 | -
lacaldehyde reductase (S-propane-1,2-diol forming)_k1 | H+ [cytosol] + L-Lactaldehyde [cytosol] + NADH [cytosol] + Enzyme_GPR_1127 → Enzyme_GPR_1127_complex | several | 1.1.1.77 | b2799 | -
lacaldehyde reductase (S-propane-1,2-diol forming)_k1 | Enzyme_GPR_1127_complex → H+ [cytosol] + L-Lactaldehyde [cytosol] + NADH [cytosol] + Enzyme_GPR_1127 | several | 1.1.1.77 | b2799 | -
lacaldehyde reductase (S-propane-1,2-diol forming)_k2 | (S)-Propane-1,2-diol [cytosol] + NAD+ [cytosol] + Enzyme_GPR_1127 → Enzyme_GPR_1127_complex | several | 1.1.1.77 | b2799 | -
lacaldehyde reductase (S-propane-1,2-diol forming)_k2 | Enzyme_GPR_1127_complex → (S)-Propane-1,2-diol [cytosol] + NAD+ [cytosol] + Enzyme_GPR_1127 | several | 1.1.1.77 | b2799 | -
lactaldehyde dehydrogenase_k2 | Enzyme_GPR_986_complex → 2 H+ [cytosol] + L-Lactate [cytosol] + NADH [cytosol] + Enzyme_GPR_986 | several | 1.2.1.21 | b1415 | -
glycerol-3-phosphatase_k1 | Glycerol 3-phosphate [cytosol] + H2O [cytosol] + Enzyme_GPR_912 → Enzyme_GPR_912_complex | several | 3.1.3.2, 3.1.3.21 | b0822 | -
D-fructose 6-phosphate phosphatase_k1 | Enzyme_GPR_912_complex → D-Fructose 6-phosphate [cytosol] + H2O [cytosol] + Enzyme_GPR_912 | several | - | b0822 | -
D-fructose 6-phosphate phosphatase_k1 | D-Fructose 6-phosphate [cytosol] + H2O [cytosol] + Enzyme_GPR_912 → Enzyme_GPR_912_complex | several | - | b0822 | -
D-fructose 6-phosphate phosphatase_k2 | Enzyme_GPR_912_complex → D-Fructose [cytosol] + Phosphate [cytosol] + Enzyme_GPR_912 | several | - | b0822 | -
mannose 6-phosphate phosphatase_k1 | H2O [cytosol] + D-Mannose 6-phosphate [cytosol] + Enzyme_GPR_912 → Enzyme_GPR_912_complex | several | - | b0822 | -
glycerol-3-phosphatase_k1 | Enzyme_GPR_912_complex → Glycerol 3-phosphate [cytosol] + H2O [cytosol] + Enzyme_GPR_912 | several | 3.1.3.2, 3.1.3.21 | b0822 | -
ribose 5-phosphate phosphatase_k1 | H2O [cytosol] + alpha-D-Ribose 5-phosphate [cytosol] + Enzyme_GPR_912 → Enzyme_GPR_912_complex | several | - | b0822 | -
glycerol-3-phosphatase_k2 | Enzyme_GPR_912_complex → Glycerol [cytosol] + Phosphate [cytosol] + Enzyme_GPR_912 | several | 3.1.3.2, 3.1.3.21 | b0822 | -
alcohol dehydrogenase (glycerol)_k2 | Glycerol [cytosol] + NAD+ [cytosol] + Enzyme_GPR_843 → Enzyme_GPR_843_complex | several | 1.1.1.1 | b0356 | -
alcohol dehydrogenase (glycerol)_k1 | Enzyme_GPR_843_complex → D-Glyceraldehyde [cytosol] + H+ [cytosol] + NADH [cytosol] + Enzyme_GPR_843 | several | 1.1.1.1 | b0356 | -
alcohol dehydrogenase (glycerol)_k1 | D-Glyceraldehyde [cytosol] + H+ [cytosol] + NADH [cytosol] + Enzyme_GPR_843 → Enzyme_GPR_843_complex | several | 1.1.1.1 | b0356 | -
alcohol dehydrogenase (glycerol)_k2 | Enzyme_GPR_843_complex → Glycerol [cytosol] + NAD+ [cytosol] + Enzyme_GPR_843 | several | 1.1.1.1 | b0356 | -
Glycerol dehydrogenase_k1 | Glycerol [cytosol] + NAD+ [cytosol] + Enzyme_GPR_1295 → Enzyme_GPR_1295_complex | several | 1.1.1.6 | b3945 | -
Glycerol dehydrogenase_k1 | Enzyme_GPR_1295_complex → Glycerol [cytosol] + NAD+ [cytosol] + Enzyme_GPR_1295 | several | 1.1.1.6 | b3945 | -
glycerol kinase_k1 | ATP [cytosol] + Glycerol [cytosol] + Enzyme_GPR_1290 → Enzyme_GPR_1290_complex | several | 2.7.1.30 | b3926 | -
glycerol kinase_k1 | Enzyme_GPR_1290_complex → ATP [cytosol] + Glycerol [cytosol] + Enzyme_GPR_1290 | several | 2.7.1.30 | b3926 | -
glycerol kinase_k2 | Enzyme_GPR_1290_complex → ADP [cytosol] + Glycerol 3-phosphate [cytosol] + H+ [cytosol] + Enzyme_GPR_1290 | several | 2.7.1.30 | b3926 | -
Glycerol dehydrogenase_k2 | Enzyme_GPR_1295_complex → Dihydroxyacetone [cytosol] + H+ [cytosol] + NADH [cytosol] + Enzyme_GPR_1295 | several | 1.1.1.6 | b3945 | -
Dihydroxyacetone phosphotransferase_k1 | Dihydroxyacetone [cytosol] + Phosphoenolpyruvate [cytosol] + Enzyme_GPR_138 → Enzyme_GPR_138_complex | several | 2.7.1.121 | b1200 and b1199 and b1198 and b2415 and b2416 | -
Dihydroxyacetone phosphotransferase_k1 | Enzyme_GPR_138_complex → Dihydroxyacetone [cytosol] + Phosphoenolpyruvate [cytosol] + Enzyme_GPR_138 | several | 2.7.1.121 | b1200 and b1199 and b1198 and b2415 and b2416 | -
Dihydroxyacetone phosphotransferase_k2 | Enzyme_GPR_138_complex → Dihydroxyacetone phosphate [cytosol] + Pyruvate [cytosol] + Enzyme_GPR_138 | several | 2.7.1.121 | b1200 and b1199 and b1198 and b2415 and b2416 | -
mannose 6-phosphate phosphatase_k1 | Enzyme_GPR_912_complex → H2O [cytosol] + D-Mannose 6-phosphate [cytosol] + Enzyme_GPR_912 | several | - | b0822 | -
mannose-6-phosphate isomerase_k1 | D-Mannose 6-phosphate [cytosol] + Enzyme_GPR_998 → Enzyme_GPR_998_complex | several | 5.3.1.8 | b1613 | -
mannose-6-phosphate isomerase_k1 | Enzyme_GPR_998_complex → D-Mannose 6-phosphate [cytosol] + Enzyme_GPR_998 | several | 5.3.1.8 | b1613 | -
mannose-6-phosphate isomerase_k2 | D-Fructose 6-phosphate [cytosol] + Enzyme_GPR_998 → Enzyme_GPR_998_complex | several | 5.3.1.8 | b1613 | -
mannose-6-phosphate isomerase_k2 | Enzyme_GPR_998_complex → D-Fructose 6-phosphate [cytosol] + Enzyme_GPR_998 | several | 5.3.1.8 | b1613 | -
Allulose 6-phosphate epimerase_k2 | D-Fructose 6-phosphate [cytosol] + Enzyme_GPR_1323 → Enzyme_GPR_1323_complex | several | 5.1.3, 5.1.3.- | b4085 | -
Allulose 6-phosphate epimerase_k1 | Enzyme_GPR_1323_complex → Allulose 6-phosphate [cytosol] + Enzyme_GPR_1323 | several | 5.1.3, 5.1.3.- | b4085 | -
Allulose 6-phosphate epimerase_k1 | Allulose 6-phosphate [cytosol] + Enzyme_GPR_1323 → Enzyme_GPR_1323_complex | several | 5.1.3, 5.1.3.- | b4085 | -
Allulose 6-phosphate epimerase_k2 | Enzyme_GPR_1323_complex → D-Fructose 6-phosphate [cytosol] + Enzyme_GPR_1323 | several | 5.1.3, 5.1.3.- | b4085 | -
mannitol-1-phosphate 5-dehydrogenase_k2 | D-Fructose 6-phosphate [cytosol] + H+ [cytosol] + NADH [cytosol] + Enzyme_GPR_1220 → Enzyme_GPR_1220_complex | several | 1.1.1.17 | b3600 | -
mannitol-1-phosphate 5-dehydrogenase_k1 | Enzyme_GPR_1220_complex → D-Mannitol 1-phosphate [cytosol] + NAD+ [cytosol] + Enzyme_GPR_1220 | several | 1.1.1.17 | b3600 | -
mannitol-1-phosphate 5-dehydrogenase_k1 | D-Mannitol 1-phosphate [cytosol] + NAD+ [cytosol] + Enzyme_GPR_1220 → Enzyme_GPR_1220_complex | several | 1.1.1.17 | b3600 | -
mannitol-1-phosphate 5-dehydrogenase_k2 | Enzyme_GPR_1220_complex → D-Fructose 6-phosphate [cytosol] + H+ [cytosol] + NADH [cytosol] + Enzyme_GPR_1220 | several | 1.1.1.17 | b3600 | -
sorbitol-6-phosphate dehydrogenase_k2 | D-Fructose 6-phosphate [cytosol] + H+ [cytosol] + NADH [cytosol] + Enzyme_GPR_1118 → Enzyme_GPR_1118_complex | several | 1.1.1.140 | b2705 | -
sorbitol-6-phosphate dehydrogenase_k1 | Enzyme_GPR_1118_complex → NAD+ [cytosol] + D-Sorbitol 6-phosphate [cytosol] + Enzyme_GPR_1118 | several | 1.1.1.140 | b2705 | -
sorbitol-6-phosphate dehydrogenase_k1 | NAD+ [cytosol] + D-Sorbitol 6-phosphate [cytosol] + Enzyme_GPR_1118 → Enzyme_GPR_1118_complex | several | 1.1.1.140 | b2705 | -
sorbitol-6-phosphate dehydrogenase_k2 | Enzyme_GPR_1118_complex → D-Fructose 6-phosphate [cytosol] + H+ [cytosol] + NADH [cytosol] + Enzyme_GPR_1118 | several | 1.1.1.140 | b2705 | -
Allose 6-phosphate isomerase_k2 | Allulose 6-phosphate [cytosol] + Enzyme_GPR_1324 → Enzyme_GPR_1324_complex | several | 5.3.1.6 | b4090 | -
Allose 6-phosphate isomerase_k1 | Enzyme_GPR_1324_complex → D-Allose 6-phosphate [cytosol] + Enzyme_GPR_1324 | several | 5.3.1.6 | b4090 | -
Allose 6-phosphate isomerase_k1 | D-Allose 6-phosphate [cytosol] + Enzyme_GPR_1324 → Enzyme_GPR_1324_complex | several | 5.3.1.6 | b4090 | -
Allose 6-phosphate isomerase_k2 | Enzyme_GPR_1324_complex → Allulose 6-phosphate [cytosol] + Enzyme_GPR_1324 | several | 5.3.1.6 | b4090 | -
phosphomannomutase_k2 | D-Mannose 6-phosphate [cytosol] + Enzyme_GPR_1041 → Enzyme_GPR_1041_complex | several | 5.4.2.8 | b2048 | -
phosphomannomutase_k1 | Enzyme_GPR_1041_complex → D-Mannose 1-phosphate [cytosol] + Enzyme_GPR_1041 | several | 5.4.2.8 | b2048 | -
phosphomannomutase_k1 | D-Mannose 1-phosphate [cytosol] + Enzyme_GPR_1041 → Enzyme_GPR_1041_complex | several | 5.4.2.8 | b2048 | -
phosphomannomutase_k2 | Enzyme_GPR_1041_complex → D-Mannose 6-phosphate [cytosol] + Enzyme_GPR_1041 | several | 5.4.2.8 | b2048 | -
mannose 6-phosphate phosphatase_k2 | Enzyme_GPR_912_complex → D-Mannose [cytosol] + Phosphate [cytosol] + Enzyme_GPR_912 | several | - | b0822 | -
hexokinase (D-mannose:ATP)_k1 | ATP [cytosol] + D-Mannose [cytosol] + Enzyme_GPR_661 → Enzyme_GPR_661_complex | several | 2.7.1.7 | Empty_grRule_383 | -
hexokinase (D-mannose:ATP)_k1 | Enzyme_GPR_661_complex → ATP [cytosol] + D-Mannose [cytosol] + Enzyme_GPR_661 | several | 2.7.1.7 | Empty_grRule_383 | -
hexokinase (D-mannose:ATP)_k2 | Enzyme_GPR_661_complex → ADP [cytosol] + H+ [cytosol] + D-Mannose 6-phosphate [cytosol] + Enzyme_GPR_661 | several | 2.7.1.7 | Empty_grRule_383 | -
ribose 5-phosphate phosphatase_k1 | Enzyme_GPR_912_complex → H2O [cytosol] + alpha-D-Ribose 5-phosphate [cytosol] + Enzyme_GPR_912 | several | - | b0822 | -
phosphopentomutase_k2 | alpha-D-Ribose 5-phosphate [cytosol] + Enzyme_GPR_275 → Enzyme_GPR_275_complex | several | 5.4.2.7 | b3380 or b4383 | -
phosphopentomutase_k1 | Enzyme_GPR_275_complex → alpha-D-Ribose 1-phosphate [cytosol] + Enzyme_GPR_275 | several | 5.4.2.7 | b3380 or b4383 | -
phosphopentomutase_k1 | alpha-D-Ribose 1-phosphate [cytosol] + Enzyme_GPR_275 → Enzyme_GPR_275_complex | several | 5.4.2.7 | b3380 or b4383 | -
phosphopentomutase_k2 | Enzyme_GPR_275_complex → alpha-D-Ribose 5-phosphate [cytosol] + Enzyme_GPR_275 | several | 5.4.2.7 | b3380 or b4383 | -
ribose 1-phosphokinase_k1 | ATP [cytosol] + alpha-D-Ribose 1-phosphate [cytosol] + Enzyme_GPR_705 → Enzyme_GPR_705_complex | several | - | Empty_grRule_422 | -
ribose 1-phosphokinase_k1 | Enzyme_GPR_705_complex → ATP [cytosol] + alpha-D-Ribose 1-phosphate [cytosol] + Enzyme_GPR_705 | several | - | Empty_grRule_422 | -
ribose 1-phosphokinase_k2 | Enzyme_GPR_705_complex → ADP [cytosol] + H+ [cytosol] + D-Ribose 1,5-bisphosphate [cytosol] + Enzyme_GPR_705 | several | - | Empty_grRule_422 | -
ribose-1,5-bisphosphokinase_k1 | ATP [cytosol] + D-Ribose 1,5-bisphosphate [cytosol] + Enzyme_GPR_1325 → Enzyme_GPR_1325_complex | several | 2.7.4.23 | b4094 | -
ribose-1,5-bisphosphokinase_k1 | Enzyme_GPR_1325_complex → ATP [cytosol] + D-Ribose 1,5-bisphosphate [cytosol] + Enzyme_GPR_1325 | several | 2.7.4.23 | b4094 | -
ribose-1,5-bisphosphokinase_k2 | Enzyme_GPR_1325_complex → ADP [cytosol] + 5-Phospho-alpha-D-ribose 1-diphosphate [cytosol] + Enzyme_GPR_1325 | several | 2.7.4.23 | b4094 | -
ribose 5-phosphate phosphatase_k2 | Enzyme_GPR_912_complex → Phosphate [cytosol] + D-Ribose [cytosol] + Enzyme_GPR_912 | several | - | b0822 | -
ribokinase_k1 | ATP [cytosol] + D-Ribose [cytosol] + Enzyme_GPR_1255 → Enzyme_GPR_1255_complex | several | 2.7.1.15 | b3752 | -
ribokinase_k1 | Enzyme_GPR_1255_complex → ATP [cytosol] + D-Ribose [cytosol] + Enzyme_GPR_1255 | several | 2.7.1.15 | b3752 | -
ribokinase_k2 | Enzyme_GPR_1255_complex → ADP [cytosol] + H+ [cytosol] + alpha-D-Ribose 5-phosphate [cytosol] + Enzyme_GPR_1255 | several | 2.7.1.15 | b3752 | -
hexokinase (D-fructose:ATP)_k1 | ATP [cytosol] + D-Fructose [cytosol] + Enzyme_GPR_848 → Enzyme_GPR_848_complex | several | 2.7.1.1 | b0394 | -
hexokinase (D-fructose:ATP)_k1 | Enzyme_GPR_848_complex → ATP [cytosol] + D-Fructose [cytosol] + Enzyme_GPR_848 | several | 2.7.1.1 | b0394 | -
xylose isomerase_k2 | D-Fructose [cytosol] + Enzyme_GPR_1216 → Enzyme_GPR_1216_complex | several | 5.3.1.5 | b3565 | -
xylose isomerase_k1 | Enzyme_GPR_1216_complex → D-Xylose [cytosol] + Enzyme_GPR_1216 | several | 5.3.1.5 | b3565 | -
xylose isomerase_k1 | D-Xylose [cytosol] + Enzyme_GPR_1216 → Enzyme_GPR_1216_complex | several | 5.3.1.5 | b3565 | -
xylose isomerase_k2 | Enzyme_GPR_1216_complex → D-Xylulose [cytosol] + Enzyme_GPR_1216 | several | 5.3.1.5 | b3565 | -
xylose isomerase_k2 | D-Xylulose [cytosol] + Enzyme_GPR_1216 → Enzyme_GPR_1216_complex | several | 5.3.1.5 | b3565 | -
xylose isomerase_k1 | Enzyme_GPR_1216_complex → D-Glucose [cytosol] + Enzyme_GPR_1216 | several | 5.3.1.5 | b3565 | -
xylose isomerase_k1 | D-Glucose [cytosol] + Enzyme_GPR_1216 → Enzyme_GPR_1216_complex | several | 5.3.1.5 | b3565 | -
xylose isomerase_k2 | Enzyme_GPR_1216_complex → D-Fructose [cytosol] + Enzyme_GPR_1216 | several | 5.3.1.5 | b3565 | -
xylulokinase_k1 | ATP [cytosol] + D-Xylulose [cytosol] + Enzyme_GPR_57 → Enzyme_GPR_57_complex | several | 2.7.1.17 | b0063 or b3564 | -
xylulokinase_k1 | Enzyme_GPR_57_complex → ATP [cytosol] + D-Xylulose [cytosol] + Enzyme_GPR_57 | several | 2.7.1.17 | b0063 or b3564 | -
xylulokinase_k2 | Enzyme_GPR_57_complex → ADP [cytosol] + H+ [cytosol] + D-Xylulose 5-phosphate [cytosol] + Enzyme_GPR_57 | several | 2.7.1.17 | b0063 or b3564 | -
L-ribulose-phosphate 4-epimerase_k2 | D-Xylulose 5-phosphate [cytosol] + Enzyme_GPR_330 → Enzyme_GPR_330_complex | several | 5.1.3.4 | b4198 or b3583 or b0061 | -
L-ribulose-phosphate 4-epimerase_k1 | Enzyme_GPR_330_complex → L-Ribulose 5-phosphate [cytosol] + Enzyme_GPR_330 | several | 5.1.3.4 | b4198 or b3583 or b0061 | -
L-ribulose-phosphate 4-epimerase_k1 | L-Ribulose 5-phosphate [cytosol] + Enzyme_GPR_330 → Enzyme_GPR_330_complex | several | 5.1.3.4 | b4198 or b3583 or b0061 | -
L-ribulose-phosphate 4-epimerase_k2 | Enzyme_GPR_330_complex → D-Xylulose 5-phosphate [cytosol] + Enzyme_GPR_330 | several | 5.1.3.4 | b4198 or b3583 or b0061 | -
hexokinase (D-fructose:ATP)_k2 | Enzyme_GPR_848_complex → ADP [cytosol] + D-Fructose 6-phosphate [cytosol] + H+ [cytosol] + Enzyme_GPR_848 | several | 2.7.1.1 | b0394 | -
2-methylisocitrate dehydratase_k2 | methylisocitrate [cytosol] + Enzyme_GPR_800 → Enzyme_GPR_800_complex | several | 4.2.1.99 | b0118 | -
2-methylisocitrate dehydratase_k1 | Enzyme_GPR_800_complex → cis-2-Methylaconitate [cytosol] + H2O [cytosol] + Enzyme_GPR_800 | several | 4.2.1.99 | b0118 | -
2-methylisocitrate dehydratase_k1 | cis-2-Methylaconitate [cytosol] + H2O [cytosol] + Enzyme_GPR_800 → Enzyme_GPR_800_complex | several | 4.2.1.99 | b0118 | -
2-methylisocitrate dehydratase_k2 | Enzyme_GPR_800_complex → methylisocitrate [cytosol] + Enzyme_GPR_800 | several | 4.2.1.99 | b0118 | -
Propanoyl-CoA: succinate CoA-transferase_k2 | Enzyme_GPR_1146_complex → Propionate (n-C3:0) [cytosol] + Succinyl-CoA [cytosol] + Enzyme_GPR_1146 | several | 2.8.3.1 | b2920 | -
Methylmalonyl-CoA mutase_k1 | Succinyl-CoA [cytosol] + Enzyme_GPR_1144 → Enzyme_GPR_1144_complex | several | 5.4.99.2 | b2917 | -
Methylmalonyl-CoA mutase_k1 | Enzyme_GPR_1144_complex → Succinyl-CoA [cytosol] + Enzyme_GPR_1144 | several | 5.4.99.2 | b2917 | -
Methylmalonyl-CoA mutase_k2 | Enzyme_GPR_1144_complex → (S)-Methylmalonyl-CoA [cytosol] + Enzyme_GPR_1144 | several | 5.4.99.2 | b2917 | -
Methylmalonyl-CoA decarboxylase_k1 | H+ [cytosol] + (S)-Methylmalonyl-CoA [cytosol] + Enzyme_GPR_1145 → Enzyme_GPR_1145_complex | several | 4.1.1.41 | b2919 | -
Methylmalonyl-CoA decarboxylase_k1 | Enzyme_GPR_1145_complex → H+ [cytosol] + (S)-Methylmalonyl-CoA [cytosol] + Enzyme_GPR_1145 | several | 4.1.1.41 | b2919 | -
Methylmalonyl-CoA decarboxylase_k2 | Enzyme_GPR_1145_complex → CO2 [cytosol] + Propanoyl-CoA [cytosol] + Enzyme_GPR_1145 | several | 4.1.1.41 | b2919 | -
2-methylcitrate synthase_k2 | Enzyme_GPR_829_complex → 2-Methylcitrate [cytosol] + CoA [cytosol] + H+ [cytosol] + Enzyme_GPR_829 | several | 4.1.3.31 | b0333 | -
2-methylcitrate dehydratase_k1 | 2-Methylcitrate [cytosol] + Enzyme_GPR_830 → Enzyme_GPR_830_complex | several | 4.2.1.79 | b0334 | -
2-methylcitrate dehydratase_k1 | Enzyme_GPR_830_complex → 2-Methylcitrate [cytosol] + Enzyme_GPR_830 | several | 4.2.1.79 | b0334 | -
2-methylcitrate dehydratase_k2 | Enzyme_GPR_830_complex → cis-2-Methylaconitate [cytosol] + H2O [cytosol] + Enzyme_GPR_830 | several | 4.2.1.79 | b0334 | -
2-hydroxy-6-ketononotrienedioate hydrolase_k1 | Enzyme_GPR_839_complex → H2O [cytosol] + 2-hydroxy-6-ketononatrienedioate [cytosol] + Enzyme_GPR_839 | several | 3.7.1.14 | b0349 | -
2-hydroxy-6-ketononotrienedioate hydrolase_k2 | Enzyme_GPR_839_complex → Fumarate [cytosol] + H+ [cytosol] + 2-Oxopent-4-enoate [cytosol] + Enzyme_GPR_839 | several | 3.7.1.14 | b0349 | -
2,3-dihydroxypheylpropionate 1,2-dioxygenase_k1 | Enzyme_GPR_838_complex → 3-(2,3-Dihydroxyphenyl)propanoate [cytosol] + O2 [cytosol] + Enzyme_GPR_838 | several | 1.13.11.16 | b0348 | -
2,3-dihydroxypheylpropionate 1,2-dioxygenase_k2 | Enzyme_GPR_838_complex → H+ [cytosol] + 2-Hydroxy-6-oxonona-2,4-diene-1,9-dioate [cytosol] + Enzyme_GPR_838 | several | 1.13.11.16 | b0348 | -
3-(3-hydroxy-phenyl)propionate hydroxylase_k1 | Enzyme_GPR_837_complex → 3-(3-hydroxy-phenyl)propionate [cytosol] + H+ [cytosol] + NADH [cytosol] + O2 [cytosol] + Enzyme_GPR_837 | several | 1.14.13.127 | b0347 | -
3-(3-hydroxy-phenyl)propionate hydroxylase_k2 | Enzyme_GPR_837_complex → 3-(2,3-Dihydroxyphenyl)propanoate [cytosol] + H2O [cytosol] + NAD+ [cytosol] + Enzyme_GPR_837 | several | 1.14.13.127 | b0347 | -
3-oxoadipyl-CoA thiolase_k1 | CoA [cytosol] + 3-Oxoadipyl-CoA [cytosol] + Enzyme_GPR_984 → Enzyme_GPR_984_complex | several | 2.3.1.16, 2.3.1.174 | b1397 | -
3-oxoadipyl-CoA thiolase_k1 | Enzyme_GPR_984_complex → CoA [cytosol] + 3-Oxoadipyl-CoA [cytosol] + Enzyme_GPR_984 | several | 2.3.1.16, 2.3.1.174 | b1397 | -
3-hydroxyadipyl-CoA dehydrogenase (NAD+)_k2 | H+ [cytosol] + NADH [cytosol] + 3-Oxoadipyl-CoA [cytosol] + Enzyme_GPR_983 → Enzyme_GPR_983_complex | several | 1.1.1.157, 1.1.1.35 | b1395 | -